AGORA2 Salmonella enterica subsp enterica serovar Agona str 58 E 08: N-glycan degradation
Organism: Salmonella enterica subsp enterica serovar Agona str 58 E 08
8 reactions and 9 genes.

- alpha-L-Fucoside + H2O <=> L-fucose + alcohol in the cytosol. alpha-L-fucoside fucohydrolase, encoded by WP_000024783.1.
- CMP-N-acetyl-beta-neuraminate(2-) + alpha-N-acetylneuraminosyl-(2->3)-beta-D-galactosyl-(1->4)-beta-D-glucosylceramide(1-) <=> CMP + GD3 + H+ in the cytosol. CMP-N-acetylneuraminate:alpha-N-acetylneuraminyl-2,3-beta-D-galactoside alpha-2,8-N-acetylneuraminyltransferase, encoded by SA58_RS10470 or WP_000348074.1.
- alpha-N-Acetylneuraminyl-2,3-beta-D-galactosyl-R + CMP-N-acetyl-beta-neuraminate(2-) <=> alpha-N-Acetylneuraminyl-2,8-alpha-N-acetylneuraminyl-2,3-beta-D- galactosyl-R + CMP + H+ in the cytosol. CMP-N-acetylneuraminate:alpha-N-acetylneuraminyl-2,3-beta-D-galactoside alpha-2,8-N-acetylneuraminyltransferase, encoded by SA58_RS10470 or WP_000348074.1.
- N-acetylneuraminate + GT1b <=> GQ1 + H2O in the cytosol. Acylneuraminyl hydrolase, encoded by SA58_RS13860 or WP_000871527.1.
- N-acetylneuraminate + D-galactosyl-N-acylsphingosine + H+ <=> N-Acetylneuraminyl-Galactosylceramide + H2O in the cytosol. Acylneuraminyl hydrolase, encoded by SA58_RS13860 or WP_000871527.1.
- D-galactopyranose 1-phosphate + H2O <=> L-Galactose + phosphate in the cytosol. beta-L-galactose-1-phosphate phosphohydrolase, encoded by WP_000830109.1.
- Dolichyl phosphate D-mannose, human liver homolog + 10 H2O <=> dolichyl phosphate(2-) + 10 H+ + 10 D-Mannose in the cytosol. Dolichyl-beta-D-mannosyl-phosphate dolichylphosphohydrolase, encoded by WP_000595626.1.
- D-Galactosyl-1,4-beta-D-glucosyl-R + UDP-D-galactose(2-) <=> D-Galactosyl-1,3-beta-D-galactosyl-1,4-beta-D-glucosyl-R + H+ + UDP in the cytosol. UDP-alpha-D-galactose:D-galactosyl-(1->4)-beta-D-glucosyl-R 3-beta-galactosyltransferase, encoded by WP_000741214.1 or SA58_RS25450.

Genes: WP_000024783.1, SA58_RS10470, WP_000348074.1, SA58_RS13860, WP_000871527.1, WP_000830109.1, WP_000595626.1, WP_000741214.1, SA58_RS25450